Generated by homology with MetaCyc database (JunGeng/Microbiota-D3): purine ribonucleosides degradation
Organism: Dorea longicatena DSM 13814
5 reactions and 4 genes.

1. guanosine phosphorylase, EC 2.4.2.15, 2.4.2.1
   guanosine + phosphate <-> guanine + alpha-D-ribose-1-phosphate  (system)
   Genes: NQ508_RS10675
   Rhea 13236; KEGG R02147

2. inosine phosphorylase, EC 2.4.2.1
   inosine + phosphate <-> hypoxanthine + alpha-D-ribose-1-phosphate  (system)
   Genes: NQ508_RS10675
   Evidence: PMID 11337031
   Rhea 27649; KEGG R01863

3. phosphodeoxyribomutase;alpha-D-ribose 1,5-phosphomutase, EC 5.4.2.7
   alpha-D-ribose-1-phosphate <-> ribose-5-phosphate  (system)
   Genes: NQ508_RS02120 or NQ508_RS10645
   Rhea 18796; KEGG R01057

4. adenosine deaminase, EC 3.5.4.4
   adenosine + H+ + H2O -> ammonium + inosine  (system)
   Genes: add
   Rhea 24408; KEGG R01560

5. xanthosine phosphorylase;purine nucleoside phosphorylase, EC 2.4.2.1
   phosphate + xanthosine -> alpha-D-ribose-1-phosphate + xanthine  (system)
   Genes: NQ508_RS10675
   Evidence: PMID 11337031, 12180982
   Rhea 27639; KEGG R02297

Genes: NQ508_RS10675, add, NQ508_RS02120, NQ508_RS10645